Cardiolipin Biosynthesis CL(18:1(11Z)/20:4(5Z,8Z,11Z,14Z)/22:5(7Z,10Z,13Z,16Z,19Z)/22:5(7Z,10Z,13Z,16Z,19Z)) (SMP0094222, PW095243)

Organism: Rattus norvegicus
Category: Metabolic

Description
Cardiolipin (CL) is an important component of the inner mitochondrial membrane where it constitutes about 20% of the total lipid composition. It is essential for the optimal function of numerous enzymes that are involved in mitochondrial energy metabolism (Wikipedia). Cardiolipin biosynthesis occurs mainly in the mitochondria, but there also exists an alternative synthesis route for CDP-diacylglycerol that takes place in the endoplasmic reticulum. This second route may supplement this pathway. All membrane-localized enzymes are coloured dark green in the image. First, dihydroxyacetone phosphate (or glycerone phosphate) from glycolysis is used by the cytosolic enzyme glycerol-3-phosphate dehydrogenase [NAD(+)] to synthesize sn-glycerol 3-phosphate. Second, the mitochondrial outer membrane enzyme glycerol-3-phosphate acyltransferase esterifies an acyl-group to the sn-1 position of sn-glycerol 3-phosphate to form 1-acyl-sn-glycerol 3-phosphate (lysophosphatidic acid or LPA). Third, the enzyme 1-acyl-sn-glycerol-3-phosphate acyltransferase converts LPA into phosphatidic acid (PA or 1,2-diacyl-sn-glycerol 3-phosphate) by esterifying an acyl-group to the sn-2 position of the glycerol backbone. PA is then transferred to the inner mitochondrial membrane to continue cardiolipin synthesis. Fourth, magnesium-dependent phosphatidate cytidylyltransferase catalyzes the conversion of PA into CDP-diacylglycerol. Fifth, CDP-diacylglycerol--glycerol-3-phosphate 3-phosphatidyltransferase synthesizes phosphatidylglycerophosphate (PGP). Sixth, phosphatidylglycerophosphatase and protein-tyrosine phosphatase dephosphorylates PGP to form phosphatidylglycerol (PG). Last, cardiolipin synthase catalyzes the synthesis of cardiolipin by transferring a phosphatidyl group from a second CDP-diacylglycerol to PG. It requires a divalent metal cation cofactor.

Proteins
Phosphatidate cytidylyltransferase (Cds2, G3V8W2); Phosphatidylglycerophosphatase and protein-tyrosine phosphatase 1 (Ptpmt1, G3V7B6); CDP-diacylglycerol--glycerol-3-phosphate 3-phosphatidyltransferase (Pgs1, D4A5W8); Cardiolipin synthase (CMP-forming) (Crls1, Q5U2V5); Glycerol-3-phosphate dehydrogenase [NAD(+)] (Gpd1l, D3ZAP9); Glycerol-3-phosphate acyltransferase 2, mitochondrial (Gpat2, D3ZI76); 1-acylglycerol-3-phosphate O-acyltransferase 1

Metabolites
Arachidonyl-CoA; CDP-DG(18:1(11Z)/20:4(5Z,8Z,11Z,14Z)); CDP-DG(22:5(7Z,10Z,13Z,16Z,19Z)/22:5(7Z,10Z,13Z,16Z,19Z)); CL(18:1(11Z)/20:4(5Z,8Z,11Z,14Z)/22:5(7Z,10Z,13Z,16Z,19Z)/22:5(7Z,10Z,13Z,16Z,19Z)); Coenzyme A; Cytidine monophosphate; Cytidine triphosphate; Dihydroxyacetone phosphate; Glycerol 3-phosphate; Hydrogen Ion; LPA(18:1(11Z)/0:0); NAD; NADH; PA(18:1(11Z)/20:4(5Z,8Z,11Z,14Z)); PG(18:1(11Z)/20:4(5Z,8Z,11Z,14Z)); PGP(18:1(11Z)/20:4(5Z,8Z,11Z,14Z)); Phosphate; Pyrophosphate; Water; cis-Vaccenoyl-CoA

Reactions
1. NADH + Dihydroxyacetone phosphate + Hydrogen Ion => NAD + Glycerol 3-phosphate; catalyst: Glycerol-3-phosphate dehydrogenase [NAD(+)], cytoplasmic (Gpd1l)
2. Glycerol 3-phosphate + cis-Vaccenoyl-CoA => Coenzyme A + LPA(18:1(11Z)/0:0); catalyst: Glycerol-3-phosphate acyltransferase 2, mitochondrial (Gpat2)
3. Arachidonyl-CoA + LPA(18:1(11Z)/0:0) => Coenzyme A + PA(18:1(11Z)/20:4(5Z,8Z,11Z,14Z)); catalyst: 1-acylglycerol-3-phosphate O-acyltransferase 1
4. Transport: PA(18:1(11Z)/20:4(5Z,8Z,11Z,14Z)) [Mitochondrial Outer Membrane] => PA(18:1(11Z)/20:4(5Z,8Z,11Z,14Z)) [Mitochondrial Inner Membrane]
5. Cytidine triphosphate + PA(18:1(11Z)/20:4(5Z,8Z,11Z,14Z)) => CDP-DG(18:1(11Z)/20:4(5Z,8Z,11Z,14Z)) + Pyrophosphate; catalyst: Phosphatidate cytidylyltransferase (Cds2); EC 2.7.7.41
6. CDP-DG(18:1(11Z)/20:4(5Z,8Z,11Z,14Z)) + Glycerol 3-phosphate => Cytidine monophosphate + PGP(18:1(11Z)/20:4(5Z,8Z,11Z,14Z)); catalyst: CDP-diacylglycerol--glycerol-3-phosphate 3-phosphatidyltransferase (Pgs1); EC 2.7.8.5
7. Water + PGP(18:1(11Z)/20:4(5Z,8Z,11Z,14Z)) => PG(18:1(11Z)/20:4(5Z,8Z,11Z,14Z)) + Phosphate; catalyst: Phosphatidylglycerophosphatase and protein-tyrosine phosphatase 1 (Ptpmt1)
8. PG(18:1(11Z)/20:4(5Z,8Z,11Z,14Z)) + CDP-DG(22:5(7Z,10Z,13Z,16Z,19Z)/22:5(7Z,10Z,13Z,16Z,19Z)) => Cytidine monophosphate + CL(18:1(11Z)/20:4(5Z,8Z,11Z,14Z)/22:5(7Z,10Z,13Z,16Z,19Z)/22:5(7Z,10Z,13Z,16Z,19Z)); catalyst: Cardiolipin synthase (CMP-forming) (Crls1)

Linked pathways
Glycolysis via Dihydroxyacetone phosphate